Pathway: Flagellar assembly - Bacillus sp. X1(2014)
KEGG pathway gst02040
Organism: Bacillus sp. X1(2014) (Prokaryotes > Bacteria > Bacilli > Bacillus)
Derived from the reference map by orthology, which does not show that the pathway is active here.
Class: Cellular Processes > Cell motility

[Genes]
  HW35_00470: flagellar hook-basal body protein FliE [K02408]
  HW35_00475: hypothetical protein [K02409]
  HW35_00480: flagellar motor switch protein FliG [K02410]
  fliI (HW35_00490): ATP synthase [K02412; EC 7.4.2.8]
  HW35_00495: hypothetical protein [K02413]
  HW35_00230: flagellar motor switch protein FliM [K02416]
  HW35_00235: hypothetical protein [K02417]
  HW35_00510: flagellar biosynthesis protein flip [K02419]
  HW35_00515: flagellar biosynthesis protein FliQ [K02420]
  HW35_00520: hypothetical protein [K02421]
  flhA (HW35_00530): flagellar biosynthesis protein FlhA [K02400]
  HW35_00525: flagellar biosynthesis protein FlhB [K02401]
  HW35_00460: flagellar basal-body rod protein FlgB [K02387]
  HW35_00465: flagellar basal body rod protein FlgC [K02388]
  HW35_00220: hypothetical protein [K02389]
  flgG (HW35_00225): flagellar basal body rod protein FlgG [K02390]
  HW35_00270: hypothetical protein [K02391]
  HW35_00275: hypothetical protein [K02392]
  HW35_00420: flagellar hook protein [K02396]
  HW35_00425: hypothetical protein [K02397]
  HW35_00290: flagellin [K02406]
  HW35_00280: hypothetical protein [K02407]
  HW35_00440: flagellar biosynthesis protein FliS [K02422]
  HW35_00200: flagellar motor protein MotA [K02556]
  HW35_00195: hypothetical protein [K02557]
  HW35_00410: hypothetical protein [K02398]
  HW35_07245: amino acid ABC transporter substrate-binding protein [K02424]
  HW35_04415: RNA polymerase sigma factor RpoD [K03086]
  HW35_07430: DNA-directed RNA polymerase subunit N [K03092]
  HW35_00550: RNA polymerase sigma factor SigD [K02405]
